iAF1260_mutant_delta_f6p_c (SergioPachonDotor/OptKnock-Threonine_Prod): Exchange and demand reactions
Organism: an organism or community that the file does not name
299 reactions.

Boundary reactions, extracellular space, leaves the system: (R)-Propane-1,2-diol; (S)-Propane-1,2-diol; 1,4-alpha-D-glucan; 1,5-Diaminopentane; 2',3'-Cyclic AMP; 2',3'-Cyclic CMP; 2',3'-Cyclic GMP; 2',3'-Cyclic UMP; 2,3-diaminopropionate; Meso-2,6-Diaminoheptanedioate; 2-Dehydro-3-deoxy-D-gluconate; 3,4-Dihydroxyphenylacetaldehyde; 3 AMP; 3 CMP; Guanosine 3 phosphate; 3-hydroxycinnamic acid; 3-(3-hydroxy-phenyl)propionate; 3 UMP; 4-Aminobutanoate; 4-Hydroxyphenylacetaldehyde; 5-Dehydro-D-gluconate; L-alanine-D-glutamate-meso-2,6-diaminoheptanedioate-D-alanine; L-alanine-D-glutamate-meso-2,6-diaminoheptanedioate; Acetate; Acetoacetate; Acetaldehyde; N-Acetyl-D-galactosamine 1-phosphate; N-Acetyl-D-galactosamine; N-Acetyl-D-glucosamine 1-phosphate; N-Acetyl-D-glucosamine; N-Acetyl-D-mannosamine; N-Acetylmuramate; N-Acetylneuraminate; 4-Amino-4-deoxy-L-arabinose modified core oligosaccharide lipid A; O-Acetyl-L-serine; Adenine; Adenosine; Adenosylcobalamin; Silver; Agmatine; 2-Oxoglutarate; Beta-Alanine; D-Alanine; L-Alanine; D-Alanyl-D-alanine; D-Allose; Allantoin; AMP; N-Acetyl-D-glucosamine(anhydrous)N-Acetylmuramic acid; L-Arabinose; Aerobactin minus Fe3; Aerobactin; L-Arginine; L-Ascorbate; L-Asparagine; Arsenite; L-Aspartate; Butyrate (n-C4:0); Butanesulfonate; Cobinamide; Cadmium; Cys Gly; Choline; Citrate; CMP; Core oligosaccharide lipid A; Coprogen; Coprogen unloaded (no Fe(III)); L-Carnitine; Cytosine; Cu+; Hydrogen cyanide; Cyanate; D-Cysteine; L-Cysteine; Cytidine; Deoxyadenosine; DAMP; Decanoate (n-C10:0); DCMP; Deoxycytidine; Dodecanoate (n-C12:0); DGMP; Deoxyguanosine; Dihydroxyacetone; DIMP C10H12N4O7P; Deoxyinosine; Dimethyl sulfide; Dimethyl sulfoxide; Dopamine; DTMP; DUMP; Deoxyuridine; (enterobacterial common antigen)x4 core oligosaccharide lipid A; Phosphoethanolamine KDO(2)-lipid (A); Enterochelin; Ethanolamine; Ethanesulfonate; Ethanol; D-Fructose 6-phosphate; Formaldehyde; Fe(III)dicitrate; Ferric 2,3-dihydroxybenzoylserine; Fe(III)hydroxamate; Fe(III)hydoxamate, unloaded; Ferrichrome; Ferrichrome minus Fe(III); Fe-enterobactin; Generic ferrioxamine-Fe-III; Ferroxamine minus Fe(3); Formate; D-Fructose; Fructoselysine; D-Fructuronate; L-Fucose; Fumarate; D-Glucose 1-phosphate; Sn-Glycero-3-phosphocholine; Sn-Glycero-3-phosphoethanolamine; Glycerophosphoglycerol; Sn-Glycero-3-phospho-1-inositol; Glycerophosphoserine; D-Glucose 6-phosphate; Alpha-D-Galactose 1-phosphate; Beta D-Galactose; D-Galactose; D-Galactarate; D-Galactonate; L-Galactonate; Galactitol; D-Galacturonate; D-Glucosamine 6-phosphate; D-Glucosamine; Gamma-butyrobetaine; GDP; D-Gluconate; D-Glucarate; D-Glucuronate 1-phosphate; D-Glucuronate; L-Glutamine; L-Glutamate; Glycine; D-Glyceraldehyde; Glycine betaine; Glycerol 2-phosphate; Glycerol 3-phosphate; (R)-Glycerate; Glycerol; Glycolate; GMP.
Boundary reactions, extracellular space, leaves the system: Guanosine; Oxidized glutathione; Reduced glutathione; GTP; Guanine; Hydrogen; Hydrogen peroxide; Hydrogen sulfide; Hepta-acylated core oligosaccharide lipid A (E. coli); Hepta-acylated KDO(2)-lipid (A); Hexadecanoate (n-C16:0); Hexadecenoate (n-C16:1); Mercury charged 2; L-Histidine; L-Homoserine; Hexanoate (n-C6:0); Hypoxanthine; L-Idonate; L-Isoleucine; IMP; Indole; Myo-Inositol; Inosine; Isethionic acid; KDO(2)-lipid IV(A); D-Lactate; L-Lactate; Lactose; L-Leucine; Cold adapted KDO(2)-lipid (A); KDO(2)-lipid (A); L-Lysine; L-Lyxose; D-Malate; L-Malate; Maltose; Maltohexaose; Maltopentaose; Maltotriose; Maltotetraose; D-Mannose 6-phosphate; D-Mannose; 2(alpha-D-Mannosyl)-D-glycerate; Melibiose; D-Methionine; L-Methionine; L-methionine-R-sulfoxide; L-Methionine Sulfoxide; Myo-Inositol hexakisphosphate; S-Methyl-L-methionine; D-Mannitol; Methanesulfonate; Nitrous oxide; Nicotinate; Nickel; NMN; Nitrite; Nitrate; Nitric oxide; (O16 antigen)x4 core oligosaccharide lipid A; Superoxide anion; Octadecanoate (n-C18:0); Octadecenoate (n-C18:1); Octanoate (n-C8:0); Ornithine; Orotate; Phenylacetaldehyde; Phenethylamine; L-Phenylalanine; Protoheme; (R)-Pantothenate; Propionate (n-C3:0); Propanal; Phenylpropanoate; Phosphonate; L-Proline; L-Prolinylglycine; Psicoselysine; O-Phospho-L-serine; Putrescine; Pyruvate; Alpha-D-Ribose 5-phosphate; D-Ribose; L-Rhamnose; D-Sorbitol; D-Serine; L-Serine; Shikimate; Sulfur dioxide; Sulfite; Spermidine; Succinate; Sucrose; Sulfoacetate; L-tartrate; Taurine; Thiocyanate; Thiamin; L-Threonine; L-Threonine O-3-phosphate; Thymine; Thymidine; Trimethylamine; Trimethylamine N-oxide; Trehalose; L-Tryptophan; Thiosulfate; Tetradecanoate (n-C14:0); Tetradecenoate (n-C14:1); Tyramine; L-Tyrosine; Phosphotyrosine; UDP-N-acetyl-D-glucosamine; UDP-N-acetyl-D-galactosamine; UDPglucose; UDPgalactose; UDP-D-glucuronate; UMP; Uracil; Urea; Uridine; L-Valine; Xanthine; Xanthosine 5'-phosphate; Xanthosine; D-Xylose; L-Xylulose.
Boundary reactions, extracellular space, both ways: Calcium; Cob(I)alamin; Chloride; CO2; Co2+; Copper; Fe2+; Iron (Fe3+); D-Glucose; H2O; H+; Potassium; Magnesium; Manganese; Molybdate; Sodium; Ammonium; O2; Phosphate; Sulfate; Tungstate; Zinc.